communityA_1297617_3_modelXA_1313290_3_model (LuisSoares/MMinte): Reactions with no subsystem (part 5 of 11)
Organism: Intestinimonas butyriciproducens
1863 reactions and 1177 genes.

705. R03898
   H2O + Citraconate <=> D erythro 3 Methylmalate  (cytosol_0)
   Genes: fig|1297617.3.peg.1780

706. S 2 Aceto 2 hydroxybutanoate pyruvate lyase carboxylating
   2 Oxobutyrate + 2 Hydroxyethyl ThPP <=> TPP + 2 Aceto 2 hydroxybutanoate  (cytosol_0)
   Genes: (fig|1297617.3.peg.1418) and (fig|1297617.3.peg.1419)

707. ATP thiamine diphosphotransferase
   ATP + Thiamin <=> AMP + TPP + H  (cytosol_0)
   Genes: fig|1297617.3.peg.2305

708. S 2 Aceto 2 hydroxybutanoate NADP oxidoreductase isomerizing
   2 Aceto 2 hydroxybutanoate <=> R 3 Hydroxy 3 methyl 2 oxopentanoate  (cytosol_0)
   Genes: (fig|1297617.3.peg.1420) or (fig|1297617.3.peg.1420)

709. 2 3 Dihydroxy 3 methylpentanoate NADP oxidoreductase isomerizing
   NADP + 2 3 Dihydroxy 3 methylvalerate <=> NADPH + H + R 3 Hydroxy 3 methyl 2 oxopentanoate  (cytosol_0)
   Genes: (fig|1297617.3.peg.1420) or (fig|1297617.3.peg.1420)

710. 2 hydroxy 6 oxo 2 aminophenyl hexa 2 4 dienoate benzoylhydrolase
   H2O + 2 Hydroxy 6 oxo 2 aminophenyl hexa 2 4 dienoate <=> H + Anthranilate + Oxopent 4 enoate  (cytosol_0)
   Genes: fig|1297617.3.peg.1129

711. 2 Hydroxy 6 oxo octa 2 4 dienoate acylhydrolase
   H2O + 2 Hydroxy 6 oxo octa 2 4 dienoate <=> H + Propionate + Oxopent 4 enoate  (cytosol_0)
   Genes: fig|1297617.3.peg.1129

712. ATP propanoate phosphotransferase
   ATP + Propionate <=> ADP + Propionyl phosphate  (cytosol_0)
   Genes: fig|1297617.3.peg.3499

713. propanoyl CoA phosphate propanoyltransferase
   Phosphate + Propionyl CoA <=> CoA + Propionyl phosphate  (cytosol_0)
   Genes: fig|1297617.3.peg.2992

714. R07802
   H2O + 2 Hydroxy 6 oxo 6 2 carboxyphenyl hexa 2 4 dienoate <=> H + Oxopent 4 enoate + Phthalate  (cytosol_0)
   Genes: fig|1297617.3.peg.1129

715. 2 Hydroxy 6 oxo 7 methylocta 2 4 dienoate acylhydrolase
   H2O + 2 Hydroxy 6 oxo 7 methylocta 2 4 dienoate <=> H + Oxopent 4 enoate + Isobutyrate  (cytosol_0)
   Genes: fig|1297617.3.peg.1129

716. 2 formylbenzoate NAD oxidoreductase
   H2O + NAD + o Formylbenzoic acid <=> NADH + 2 H + Phthalate  (cytosol_0)
   Genes: fig|1297617.3.peg.552

717. chorismate pyruvate lyase amino accepting anthranilate forming
   NH3 + Chorismate => H2O + Pyruvate + H + Anthranilate  (cytosol_0)
   Genes: (fig|1297617.3.peg.3221) and (fig|1297617.3.peg.3222)

718. Chorismate pyruvatemutase
   Chorismate => Prephenate  (cytosol_0)
   Genes: unknown gene

719. chorismate pyruvate lyase 4 hydroxybenzoate forming
   Chorismate => Pyruvate + 4 Hydroxybenzoate  (cytosol_0)
   Genes: unknown gene

720. 4 hydroxybenzoate carboxy lyase phenol forming
   H + 4 Hydroxybenzoate <=> CO2 + Phenol  (cytosol_0)
   Genes: fig|1297617.3.peg.2391

721. chorismate hydroxymutase
   Chorismate => Isochorismate  (cytosol_0)
   Genes: unknown gene

722. 2 succinyl 6 hydroxy 2 4 cyclohexadiene 1 carboxylate synthase
   4 Oxobutanoate + Isochorismate => Pyruvate + SHCHC  (cytosol_0)
   Genes: unknown gene

723. 1R 6R 6 hydroxy 2 succinylcyclohexa 2 4 diene 1 carboxylate hydrolyase 2 succinylbenzoate forming
   SHCHC => H2O + Succinylbenzoate  (cytosol_0)
   Genes: unknown gene

724. O Succinylbenzoate CoA ligase AMP forming
   ATP + CoA + Succinylbenzoate => PPi + AMP + H + Succinylbenzoyl CoA  (cytosol_0)
   Genes: unknown gene

725. O Succinylbenzoyl CoA 1 4 dihydroxy 2 naphthoate lyase
   Succinylbenzoyl CoA => CoA + 1 4 Dihydroxy 2 naphthoate  (cytosol_0)
   Genes: fig|1297617.3.peg.3149

726. 4 2 carboxyphenyl 4 oxobutanoyl CoA dehydratase cyclizing
   H + Succinylbenzoyl CoA => H2O + 1 4 Dihydroxy 2 naphthoyl CoA  (cytosol_0)
   Genes: fig|1297617.3.peg.3149

727. 3 aminopropanal NAD oxidoreductase
   NADH + 2 H + beta Alanine <=> H2O + NAD + 3 Aminopropanal  (cytosol_0)
   Genes: (fig|1297617.3.peg.2848) or (fig|1297617.3.peg.3384)

728. acetyl CoA propanoyl CoA 2 C acetyltransferase
   Acetyl CoA + Propionyl CoA <=> CoA + 2 Methylacetoacetyl CoA  (cytosol_0)
   Genes: (fig|1297617.3.peg.2517) or (fig|1297617.3.peg.1524) or (fig|1297617.3.peg.2935) or (fig|1297617.3.peg.2635) or (fig|1297617.3.peg.3396) or (fig|1297617.3.peg.2898) or (fig|1297617.3.peg.2419)

729. 2S 3S 3 hydroxy 2 methylbutanoyl CoA NAD oxidoreductase
   NAD + 2 methyl 3 hydroxy butyryl CoA <=> NADH + H + 2 Methylacetoacetyl CoA  (cytosol_0)
   Genes: (unknown gene and ((fig|1297617.3.peg.2842) or (fig|1297617.3.peg.2515) or (fig|1297617.3.peg.2902))) or ((fig|1297617.3.peg.2842) or (fig|1297617.3.peg.2515) or (fig|1297617.3.peg.2902))

730. propanal NAD oxidoreductase CoA acylating
   NAD + CoA + Propanal <=> NADH + H + Propionyl CoA  (cytosol_0)
   Genes: fig|1297617.3.peg.323

731. Acetyl CoA carbon dioxide ligase ADP forming
   Acetyl CoA + Carboxybiotin carboxyl carrier protein => Malonyl CoA + Holo carboxylase  (cytosol_0)
   Genes: ((fig|1297617.3.peg.2938) or (fig|1297617.3.peg.2354)) and ((fig|1297617.3.peg.2938) or (fig|1297617.3.peg.2353))

732. 3 oxopropanoate NADP oxidoreductase CoA malonylating
   NADP + CoA + 3 Oxopropanoate <=> NADPH + H + Malonyl CoA  (cytosol_0)
   Genes: fig|1297617.3.peg.552

733. Acetyl CoA carbon dioxide ligase ADP forming
   ATP + Acetyl CoA + H2CO3 <=> ADP + Phosphate + H + Malonyl CoA  (cytosol_0)
   Genes: fig|1297617.3.peg.2940

734. b ketoacyl synthetase n C18 1
   15 NADPH + Acetyl CoA + 22 H + 8 Malonyl CoA => 7 H2O + 15 NADP + 9 CoA + 8 CO2 + octadecenoate  (cytosol_0)
   Genes: unknown gene

735. biotin carboxyl carrier protein carbon dioxide ligase ADP forming
   ATP + H2CO3 + Holo carboxylase <=> ADP + Phosphate + H + Carboxybiotin carboxyl carrier protein  (cytosol_0)
   Genes: (fig|1297617.3.peg.2356) and (fig|1297617.3.peg.2355) and (fig|1297617.3.peg.3361) and unknown gene

736. Acetyl CoA maltose O acetyltransferase
   Acetyl CoA + Maltose => CoA + Acetyl maltose  (cytosol_0)
   Genes: (fig|1297617.3.peg.876) or (fig|1297617.3.peg.1249)

737. acetyl CoA pseudotropine O acetyltransferase
   Acetyl CoA + Pseudotropine <=> CoA + Acetylpseudotropine  (cytosol_0)
   Genes: fig|1297617.3.peg.2442

738. Acetyl CoA L homoserine O acetyltransferase
   Acetyl CoA + L Homoserine => CoA + O Acetyl L homoserine  (cytosol_0)
   Genes: fig|1297617.3.peg.658

739. Octanoyl CoA acetyl CoA C acyltransferase
   Acetyl CoA + Octanoyl CoA <=> CoA + 3 Oxodecanoyl CoA  (cytosol_0)
   Genes: (fig|1297617.3.peg.2517) or (fig|1297617.3.peg.1524) or (fig|1297617.3.peg.2935) or (fig|1297617.3.peg.2635) or (fig|1297617.3.peg.3396) or (fig|1297617.3.peg.2898) or (fig|1297617.3.peg.2419)

740. S hydroxydecanoyl CoA NAD oxidoreductase
   NAD + S Hydroxydecanoyl CoA <=> NADH + H + 3 Oxodecanoyl CoA  (cytosol_0)
   Genes: (unknown gene and ((fig|1297617.3.peg.2842) or (fig|1297617.3.peg.2515) or (fig|1297617.3.peg.2902))) or ((fig|1297617.3.peg.2842) or (fig|1297617.3.peg.2515) or (fig|1297617.3.peg.2902))

741. Decanoyl CoA acetyl CoA C acyltransferase
   Acetyl CoA + Decanoyl CoA <=> CoA + 3 Oxododecanoyl CoA  (cytosol_0)
   Genes: (fig|1297617.3.peg.2517) or (fig|1297617.3.peg.1524) or (fig|1297617.3.peg.2935) or (fig|1297617.3.peg.2635) or (fig|1297617.3.peg.3396) or (fig|1297617.3.peg.2898) or (fig|1297617.3.peg.2419)

742. S 3 hydroxydodecanoyl CoA NAD oxidoreductase
   NAD + S 3 Hydroxydodecanoyl CoA <=> NADH + H + 3 Oxododecanoyl CoA  (cytosol_0)
   Genes: (unknown gene and ((fig|1297617.3.peg.2842) or (fig|1297617.3.peg.2515) or (fig|1297617.3.peg.2902))) or ((fig|1297617.3.peg.2842) or (fig|1297617.3.peg.2515) or (fig|1297617.3.peg.2902))

743. Acetyl CoA D glucosamine 1 phosphate N acetyltransferase
   Acetyl CoA + D Glucosamine1 phosphate => CoA + H + N Acetyl D glucosamine1 phosphate  (cytosol_0)
   Genes: (fig|1297617.3.peg.2424) and (fig|1297617.3.peg.2424)

744. UTP N acetyl alpha D glucosamine 1 phosphate uridylyltransferase
   UTP + N Acetyl D glucosamine1 phosphate <=> PPi + UDP N acetylglucosamine  (cytosol_0)
   Genes: ((fig|1297617.3.peg.2424) and (fig|1297617.3.peg.2424)) or (fig|1297617.3.peg.2208)

745. UDP N acetyl D glucosamine 2 epimerase
   H2O + UDP N acetylglucosamine => UDP + N Acetyl D mannosamine  (cytosol_0)
   Genes: fig|1297617.3.peg.694

746. UDP N acetyl D glucosamine 4 epimerase
   UDP N acetylglucosamine <=> UDP N acetyl D galactosamine  (cytosol_0)
   Genes: (fig|1297617.3.peg.2857) or (fig|1297617.3.peg.956)

747. TECA4S
   H2O + 30 UDP glucose + 30 UDP N acetyl D galactosamine => 30 UDP + 30 H + 30 UMP + tcam  (cytosol_0)
   Genes: unknown gene

748. UDP N acetyl D glucosamine 2 epimerase
   UDP N acetylglucosamine <=> UDP N acetyl D mannosamine  (cytosol_0)
   Genes: fig|1297617.3.peg.694

749. S 3 hydroxy 3 methylglutaryl CoA acetoacetate lyase acetyl CoA forming
   HMG CoA <=> Acetyl CoA + Acetoacetate  (cytosol_0)
   Genes: fig|1297617.3.peg.3149

750. Lauroyl CoA acetyl CoA C acyltransferase
   Acetyl CoA + Lauroyl CoA <=> CoA + 3 Oxotetradecanoyl CoA  (cytosol_0)
   Genes: (fig|1297617.3.peg.2517) or (fig|1297617.3.peg.1524) or (fig|1297617.3.peg.2935) or (fig|1297617.3.peg.2635) or (fig|1297617.3.peg.3396) or (fig|1297617.3.peg.2898) or (fig|1297617.3.peg.2419)

751. S 3 Hydroxytetradecanoyl CoA NAD oxidoreductase
   NAD + S 3 Hydroxytetradecanoyl CoA <=> NADH + H + 3 Oxotetradecanoyl CoA  (cytosol_0)
   Genes: (unknown gene and ((fig|1297617.3.peg.2842) or (fig|1297617.3.peg.2515) or (fig|1297617.3.peg.2902))) or ((fig|1297617.3.peg.2842) or (fig|1297617.3.peg.2515) or (fig|1297617.3.peg.2902))

752. Acetoacetate CoA ligase AMP forming
   ATP + CoA + Acetoacetate => PPi + AMP + H + Acetoacetyl CoA  (cytosol_0)
   Genes: (fig|1297617.3.peg.199) and unknown gene

753. L serine ammonia lyase
   L Serine => NH3 + Pyruvate  (cytosol_0)
   Genes: (fig|1297617.3.peg.278) and (fig|1297617.3.peg.277)

754. S Adenosyl L methionine uroporphyrin III C methyltransferase
   NAD + Precorrin 2 => NADH + 2 H + Sirohydrochlorin  (cytosol_0)
   Genes: unknown gene

755. sirohydrochlorin cobalt lyase
   Co2 + Sirohydrochlorin <=> 2 H + Cobalt precorrin 2  (cytosol_0)
   Genes: fig|1297617.3.peg.1143

756. S Adenosyl L methionine uroporphyrin III C methyltransferase
   Sirohydrochlorin + Fe2 => 2 H + Siroheme  (cytosol_0)
   Genes: unknown gene

757. ATP N acetyl L glutamate 5 phosphotransferase
   ATP + N Acetyl L glutamate <=> ADP + n acetylglutamyl phosphate  (cytosol_0)
   Genes: (fig|1297617.3.peg.660) or (fig|1297617.3.peg.660)

758. N acetyl L glutamate 5 semialdehyde NADP 5 oxidoreductase phosphrylating
   NADPH + H + n acetylglutamyl phosphate => NADP + Phosphate + 2 Acetamido 5 oxopentanoate  (cytosol_0)
   Genes: fig|1297617.3.peg.657

759. Inosine 5 monophosphate phosphohydrolase
   H2O + IMP => Phosphate + Inosine  (cytosol_0)
   Genes: (fig|1297617.3.peg.2229) or (fig|1297617.3.peg.2230) or (fig|1297617.3.peg.742)

760. R04594
   H2O + alpha Ribazole 5 phosphate => Phosphate + alpha Ribazole  (cytosol_0)
   Genes: fig|1297617.3.peg.1138

761. thiocyanate aminohydrolase
   H2O + 2 H + Thiocyanate <=> NH3 + Carbonyl sulfide  (cytosol_0)
   Genes: fig|1297617.3.peg.164

762. UDP apiose apigenin 7 O beta D glucoside 2 O beta D apiofuranosyltransferase
   UDP apiose + Cosmetin <=> UDP + Apiin  (cytosol_0)
   Genes: fig|1297617.3.peg.556

763. R02670
   4 O2 + 2 3 Hydroxyanthranilate <=> 2 H2O2 + 2 H + 2 O2 + Cinnavalininate  (cytosol_0)
   Genes: fig|1297617.3.peg.3199

764. trans 2 Methyl 5 isopropylhexa 2 5 dienal dehydrogenase
   H2O + NAD + trans 2 Methyl 5 isopropylhexa 2 5 dienal <=> NADH + 2 H + trans 2 Methyl 5 isopropylhexa 2 5 dienoic acid  (cytosol_0)
   Genes: fig|1297617.3.peg.552

765. DNA replication
   => DNA replication  (cytosol_0)
   Genes: (fig|1297617.3.peg.1576) and ((fig|1297617.3.peg.1574) or (fig|1297617.3.peg.1768)) and ((fig|1297617.3.peg.2503) or (fig|1297617.3.peg.1672) or (fig|1297617.3.peg.2758) or (fig|1297617.3.peg.2108) or (fig|1297617.3.peg.347)) and unknown genes and ((fig|1297617.3.peg.1173) or (fig|1297617.3.peg.755)) and (fig|1297617.3.peg.1465) and unknown gene and ((fig|1297617.3.peg.3654) or (fig|1297617.3.peg.3390) or (fig|1297617.3.peg.2113)) and unknown genes and (fig|1297617.3.peg.1218) and unknown gene and (fig|1297617.3.peg.1458) and (fig|1297617.3.peg.1569) and (fig|1297617.3.peg.3225) and ((fig|1297617.3.peg.3456) or (fig|1297617.3.peg.3197)) and (fig|1297617.3.peg.1570) and (fig|1297617.3.peg.615) and unknown genes and (fig|1297617.3.peg.1765)

766. ATP guanidinoethyyl methyl phosphate phosphotransferase
   ATP + Guanidinoethyl methyl phosphate <=> ADP + H + N Phosphoguanidinoethyl methyl phosphate  (cytosol_0)
   Genes: fig|1297617.3.peg.1492

767. S ribosylhomocysteine lyase
   S Ribosylhomocysteine => Homocysteine + 4 5 dihydroxy 2 3 pentanedione  (cytosol_0)
   Genes: fig|1297617.3.peg.120

768. 2 Deoxycytidine 5 monophosphate phosphohydrolase
   H2O + dCMP => Phosphate + Deoxycytidine  (cytosol_0)
   Genes: (fig|1297617.3.peg.2229) or (fig|1297617.3.peg.2230) or (fig|1297617.3.peg.742)

769. Deoxycytidine aminohydrolase
   H2O + H + Deoxycytidine => NH3 + Deoxyuridine  (cytosol_0)
   Genes: (fig|1297617.3.peg.159) or (fig|1297617.3.peg.1118)

770. Deoxylimonate A ring lactonohydrolase
   H2O + Deoxylimonate <=> H + Deoxylimononic acid D ring lactone  (cytosol_0)
   Genes: fig|1297617.3.peg.116

771. 1 tetradecanoyl sn glycerol 3 phosphate O acyltransferase n C14 0
   H + Myristoyl ACP + 1 tetradecanoyl sn glycerol 3 phosphate => ACP + 1 2 ditetradecanoyl sn glycerol 3 phosphate  (cytosol_0)
   Genes: fig|1297617.3.peg.633

772. ATP nucleoside phosphate phosphotransferase
   ATP + Nucleoside phosphate <=> ADP + NDP  (cytosol_0)
   Genes: fig|1297617.3.peg.617

773. ethanolamine ammonia lyase acetaldehyde forming
   Aminoethanol => NH3 + Acetaldehyde  (cytosol_0)
   Genes: ((fig|1297617.3.peg.1988) or (fig|1297617.3.peg.3296) or (fig|1297617.3.peg.1271)) or ((fig|1297617.3.peg.3297) or (fig|1297617.3.peg.1272) or (fig|1297617.3.peg.1989)) or (fig|1297617.3.peg.425)

774. D gluconate hydro lyase 2 dehydro 3 deoxy D gluconate forming
   GLCN => H2O + 2 keto 3 deoxygluconate  (cytosol_0)
   Genes: fig|1297617.3.peg.1780

775. ATP 2 dehydro 3 deoxy D gluconate 6 phosphotransferase
   ATP + 2 keto 3 deoxygluconate <=> ADP + H + 2 Keto 3 deoxy 6 phosphogluconate  (cytosol_0)
   Genes: fig|1297617.3.peg.2375

776. diphosphate phosphohydrolase
   H2O + PPi => 2 Phosphate + H  (cytosol_0)
   Genes: fig|1297617.3.peg.1295

777. 2 6 dioxo 6 phenylhexanoate NADP delta2 oxidoreductase
   NADP + 2 6 Dioxo 6 phenylhexanoate <=> NADPH + H + 2 6 Dioxo 6 phenylhexa 3 enoate  (cytosol_0)
   Genes: fig|1297617.3.peg.1309

778. R07890
   NAD + 3 Hydroxy OPC8 CoA <=> NADH + H + 3 Oxo OPC8 CoA  (cytosol_0)
   Genes: (fig|1297617.3.peg.2842) or (fig|1297617.3.peg.2515) or (fig|1297617.3.peg.2902)

779. sinapoyl aldehyde NAD oxidoreductase
   H2O + NAD + Sinapaldehyde <=> NADH + 2 H + Sinapate  (cytosol_0)
   Genes: fig|1297617.3.peg.1149

780. sinapoyl aldehyde NADP oxidoreductase
   H2O + NADP + Sinapaldehyde <=> NADPH + 2 H + Sinapate  (cytosol_0)
   Genes: fig|1297617.3.peg.1149

781. L arogenate NADP oxidoreductase
   NADP + Pretyrosine => NADPH + CO2 + L Tyrosine  (cytosol_0)
   Genes: fig|1297617.3.peg.1309

782. ATP shikimate 3 phosphotransferase
   ATP + Shikimate <=> ADP + H + 3 phosphoshikimate  (cytosol_0)
   Genes: (fig|1297617.3.peg.1665) or (fig|1297617.3.peg.824)

783. LL 2 6 Diaminoheptanedioate 2 epimerase
   LL 2 6 Diaminopimelate <=> meso 2 6 Diaminopimelate  (cytosol_0)
   Genes: fig|1297617.3.peg.746

784. guanosine 3 5 bisdiphosphate 3 diphosphohydrolase
   H2O + Guanosine 3 5 bisdiphosphate => PPi + GDP  (cytosol_0)
   Genes: fig|1297617.3.peg.3414

785. propane 1 2 diol hydro lyase
   1 2 Propanediol => H2O + Propanal  (cytosol_0)
   Genes: (fig|1297617.3.peg.311) or (fig|1297617.3.peg.313) or (fig|1297617.3.peg.312)

786. R03790
   NAD + R Mandelate <=> NADH + H + Benzoylformate  (cytosol_0)
   Genes: fig|1297617.3.peg.552

787. ATP AMP phosphotransferase
   ATP + AMP + H <=> 2 ADP  (cytosol_0)
   Genes: fig|1297617.3.peg.772

788. dCMP aminohydrolase
   H2O + H + dCMP => NH3 + dUMP  (cytosol_0)
   Genes: fig|1297617.3.peg.938

789. hydroxycinnamoyl CoA anthocyanidin 3 5 diglucoside 5 O glucoside 6 O hydroxycinnamoyltransferase
   4 Coumaroyl CoA + Pelargonin <=> CoA + Pelargonidin 3 O beta D glucoside 5 O 6 coumaroyl beta D glucoside  (cytosol_0)
   Genes: fig|1297617.3.peg.2424

790. reduced riboflavin NAD oxidoreductase
   NADH + 2 H + Riboflavin <=> NAD + Reduced riboflavin  (cytosol_0)
   Genes: fig|1297617.3.peg.1118

791. R06970
   H2O + H + Cyromazine <=> NH3 + N Cyclopropylammeline  (cytosol_0)
   Genes: fig|1297617.3.peg.938

792. R06971
   H2O + H + N Cyclopropylammeline <=> NH3 + N Cyclopropylammelide  (cytosol_0)
   Genes: fig|1297617.3.peg.938

793. R06972
   H2O + H + N Cyclopropylammelide <=> Cyanuric acid + Cyclopropylamine  (cytosol_0)
   Genes: fig|1297617.3.peg.938

794. R08086
   H2O + NAD + Geranial <=> NADH + 2 H + Geranic acid  (cytosol_0)
   Genes: fig|1297617.3.peg.552

795. methionyl aminopeptidase
   H2O + gly pro L => Glycine + L Proline  (cytosol_0)
   Genes: ((fig|1297617.3.peg.771) or (fig|1297617.3.peg.1698)) or (fig|1297617.3.peg.2909) or ((fig|1297617.3.peg.2711) or (fig|1297617.3.peg.1834))

796. R07418
   H2O + NADP + gamma glutamyl gamma butyraldehyde => NADPH + 2 H + gamma Glutamyl GABA  (cytosol_0)
   Genes: fig|1297617.3.peg.552

797. 2 Deoxyguanosine 5 monophosphate phosphohydrolase
   H2O + dGMP => Phosphate + Deoxyguanosine  (cytosol_0)
   Genes: (fig|1297617.3.peg.2229) or (fig|1297617.3.peg.2230) or (fig|1297617.3.peg.742)

798. FACOAL150anteiso
   ATP + CoA + fa4 => PPi + AMP + fa4coa  (cytosol_0)
   Genes: fig|1297617.3.peg.199

799. 1 tetradecanoyl sn glycerol 3 phosphate O acyltransferase n C12 0
   H + Dodecanoyl ACP + 1 dodecanoyl sn glycerol 3 phosphate => ACP + 1 2 didodecanoyl sn glycerol 3 phosphate  (cytosol_0)
   Genes: fig|1297617.3.peg.633

800. Sphingomyelin cholinephosphohydrolase
   H2O + Sphingomyelin <=> H + Ceramide + Phosphocholine  (cytosol_0)
   Genes: fig|1297617.3.peg.2245

801. CDP 3 6 dideoxy D glucose 2 epimerase
   CDPparatose <=> CDPtyvelose  (cytosol_0)
   Genes: fig|1297617.3.peg.694

802. Biuret amidohydrolase
   H2O + H + Biuret <=> CO2 + NH3 + Urea  (cytosol_0)
   Genes: (fig|1297617.3.peg.614) or (fig|1297617.3.peg.3330)

803. S Hydroxydecanoyl CoA hydro lyase
   S Hydroxydecanoyl CoA <=> H2O + 2E Decenoyl CoA  (cytosol_0)
   Genes: (fig|1297617.3.peg.716) or (fig|1297617.3.peg.1343) or (fig|1297617.3.peg.1334) or (fig|1297617.3.peg.2520) or (fig|1297617.3.peg.196) or (fig|1297617.3.peg.2522) or (fig|1297617.3.peg.3025)

804. S 3 Hydroxydodecanoyl CoA hydro lyase
   S 3 Hydroxydodecanoyl CoA <=> H2O + 2E Dodecenoyl CoA  (cytosol_0)
   Genes: (fig|1297617.3.peg.716) or (fig|1297617.3.peg.1343) or (fig|1297617.3.peg.1334) or (fig|1297617.3.peg.2520) or (fig|1297617.3.peg.196) or (fig|1297617.3.peg.2522) or (fig|1297617.3.peg.3025)

805. hydroxycinnamoyl CoA anthocyanidin 3 5 diglucoside 5 O glucoside 6 O hydroxycinnamoyltransferase
   Caffeoyl CoA + Cyanin <=> CoA + Cyanidin 3 glucoside 5 caffeoylglucoside  (cytosol_0)
   Genes: fig|1297617.3.peg.2424

806. ATP riboflavin 5 phosphotransferase
   ATP + Riboflavin <=> ADP + FMN + H  (cytosol_0)
   Genes: (fig|1297617.3.peg.30) and (fig|1297617.3.peg.30)

807. ATP FMN adenylyltransferase
   ATP + FMN => PPi + FAD  (cytosol_0)
   Genes: (fig|1297617.3.peg.30) and (fig|1297617.3.peg.30)

808. myo Inositol NAD 2 oxidoreductase
   NAD + L Inositol <=> NADH + H + 2 Inosose  (cytosol_0)
   Genes: fig|1297617.3.peg.3441

809. Undecaprenyl diphospho N acetylmuramoyl N acetylglucosamine
   ATP + NH3 + Undecaprenyl diphospho N acetylmuramoyl N acetylglucosamine L alanyl D glutamyl L lysyl D alanyl D alanine => ADP + Phosphate + H + Undecaprenyl diphospho N acetylmuramoyl N acetylglucosamine L alanyl D glutaminyl L lysyl D alanyl D alanine  (cytosol_0)
   Genes: fig|1297617.3.peg.744

810. 5 aminolevulinate hydro lyase adding 5 aminolevulinate and cyclizing porphobilinogen forming
   2 5 Aminolevulinate => 2 H2O + H + Porphobilinogen  (cytosol_0)
   Genes: fig|1297617.3.peg.1153

811. porphobilinogen 4 2 carboxyethyl 3 carboxymethylpyrrol 2 ylmethyltransferase hydrolysing
   H2O + 4 Porphobilinogen => 4 NH3 + Hydroxymethylbilane  (cytosol_0)
   Genes: fig|1297617.3.peg.1151

812. Hydroxymethylbilane hydro lyasecyclizing
   Hydroxymethylbilane <=> H2O + UroporphyrinogenIII  (cytosol_0)
   Genes: fig|1297617.3.peg.1152

813. hydroxycinnamoyl CoA anthocyanidin 3 5 diglucoside 5 O glucoside 6 O hydroxycinnamoyltransferase
   Caffeoyl CoA + Delphin <=> CoA + Delphinidin 3 glucoside 5 caffoyl glucoside  (cytosol_0)
   Genes: fig|1297617.3.peg.2424

814. R tartrate hydro lyase oxaloacetate forming
   Tartrate => H2O + Oxaloacetate  (cytosol_0)
   Genes: (fig|1297617.3.peg.3445) or (fig|1297617.3.peg.3446)

815. ATP 1D myo inositol 1 3 4 trisphosphate 5 phosphotransferase
   ATP + Inositol 1 3 4 trisphosphate <=> ADP + Inositol 1 3 4 5 tetrakisphosphate  (cytosol_0)
   Genes: fig|1297617.3.peg.2855

816. R05076
   L erythro 3 Methylmalyl CoA <=> H2O + Mesaconyl CoA  (cytosol_0)
   Genes: (fig|1297617.3.peg.716) or (fig|1297617.3.peg.1343) or (fig|1297617.3.peg.1334) or (fig|1297617.3.peg.2520) or (fig|1297617.3.peg.196) or (fig|1297617.3.peg.2522) or (fig|1297617.3.peg.3025)

817. L threonine O 3 phosphate carboxy lyase
   H + L Threonine phosphate => CO2 + R 1 Aminopropan 2 yl phosphate  (cytosol_0)
   Genes: fig|1297617.3.peg.1140

818. 3alpha 7alpha 12alpha 24 tetrahydroxy 5beta cholestanoyl CoA NAD oxidoreductase
   NAD + 3alpha 7alpha 12alpha 24 Tetrahydroxy 5beta cholestanoyl CoA <=> NADH + H + 3alpha 7alpha 12alpha Trihydroxy 5beta 24 oxocholestanoyl CoA  (cytosol_0)
   Genes: (fig|1297617.3.peg.2842) or (fig|1297617.3.peg.2515) or (fig|1297617.3.peg.2902)

819. S 3 Hydroxyhexadecanoyl CoA hydro lyase
   S 3 Hydroxyhexadecanoyl CoA <=> H2O + 2E Hexadecenoyl CoA  (cytosol_0)
   Genes: (fig|1297617.3.peg.716) or (fig|1297617.3.peg.1343) or (fig|1297617.3.peg.1334) or (fig|1297617.3.peg.2520) or (fig|1297617.3.peg.196) or (fig|1297617.3.peg.2522) or (fig|1297617.3.peg.3025)

820. R04805
   NAD + 5beta Cholestane 3alpha 7alpha 26 triol <=> NADH + H + 3alpha 7alpha Dihydroxy 5beta cholestan 26 al  (cytosol_0)
   Genes: (fig|1297617.3.peg.3290) or (fig|1297617.3.peg.2650) or (fig|1297617.3.peg.1269) or (fig|1297617.3.peg.308)

821. D xylose aldose ketose isomerase
   Xylose <=> D Lyxulose  (cytosol_0)
   Genes: fig|1297617.3.peg.1

822. R06914
   H2O + NAD + 3 Methylsalicylaldehyde <=> NADH + 2 H + 3 Methylsalicylate  (cytosol_0)
   Genes: fig|1297617.3.peg.552

823. RNA transcription
   => RNA transcription  (cytosol_0)
   Genes: unknown gene and (fig|1297617.3.peg.348) and (fig|1297617.3.peg.1567) and unknown gene and (fig|1297617.3.peg.764) and unknown genes and (fig|1297617.3.peg.2589) and (fig|1297617.3.peg.2272) and unknown gene and (fig|1297617.3.peg.1462) and (fig|1297617.3.peg.2273) and (fig|1297617.3.peg.22)

824. 2 3 Cyclic CMP 3 nucleotidohydrolase
   H2O + 2 3 Cyclic CMP => H + 3 CMP  (cytosol_0)
   Genes: fig|1297617.3.peg.2245

825. ATP D tagatose 6 phosphate 1 phosphotransferase
   ATP + D Tagatose 6 phosphate <=> ADP + H + D Tagatose 1 6 biphosphate  (cytosol_0)
   Genes: ((fig|1297617.3.peg.427) or (fig|1297617.3.peg.426)) or (fig|1297617.3.peg.2321)

826. 1 hexadecanoyl sn glycerol 3 phosphate O acyltransferase n C16 0
   H + Palmitoyl ACP + 1 hexadecanoyl sn glycerol 3 phosphate => ACP + 1 2 dihexadecanoyl sn glycerol 3 phosphate  (cytosol_0)
   Genes: fig|1297617.3.peg.633

827. formamide hydro lyase cyanide forming
   Formamide <=> H2O + HCN  (cytosol_0)
   Genes: fig|1297617.3.peg.2632

828. ATP lipoate adenylyltransferase
   ATP + Lipoate <=> PPi + Lipoyl AMP  (cytosol_0)
   Genes: fig|1297617.3.peg.867

829. 3 Hydroxypropionyl CoA hydro lyase
   3 Hydroxypropanoyl CoA <=> H2O + Acrylyl CoA  (cytosol_0)
   Genes: (fig|1297617.3.peg.716) or (fig|1297617.3.peg.1343) or (fig|1297617.3.peg.1334) or (fig|1297617.3.peg.2520) or (fig|1297617.3.peg.196) or (fig|1297617.3.peg.2522) or (fig|1297617.3.peg.3025)

830. beta alanyl CoA ammonia lyase acryloyl CoA forming
   beta Alanyl CoA <=> NH3 + Acrylyl CoA  (cytosol_0)
   Genes: fig|1297617.3.peg.656

831. Adenosine 5 monophosphate phosphohydrolase
   H2O + AMP => Phosphate + Adenosine  (cytosol_0)
   Genes: (fig|1297617.3.peg.2229) or (fig|1297617.3.peg.2230) or (fig|1297617.3.peg.742)

832. R07831
   H2O + Dihydrophloroglucinol <=> H + 3 Hydroxy 5 oxohexanoate  (cytosol_0)
   Genes: fig|1297617.3.peg.1129

833. Lysophospholipase L1 2 acylglycerophosphotidate n C14 1 periplasm
   H2O + 1 tetradec 7 enoyl sn glycerol 3 phosphate => 2 H + Glycerol 3 phosphate + tetradecenoate  (cytosol_0)
   Genes: fig|1297617.3.peg.116

834. R05363
   H2O + 6 Oxo 2 hydroxy 7 4 chlorophenyl 3 8 8 trichloroocta 2E 4E 7E trienoate <=> H + 2 4 Chlorophenyl 3 3 dichloropropenoate + 2 Hydroxy 3 chloropenta 2 4 dienoate  (cytosol_0)
   Genes: fig|1297617.3.peg.1129

835. N Methylhexanamide amidohydrolase
   H2O + N Methylhexanamide <=> Methanamine + Hexanoate  (cytosol_0)
   Genes: fig|1297617.3.peg.2598

836. superoxide superoxide oxidoreductase
   2 H + 2 O2 => O2 + H2O2  (cytosol_0)
   Genes: fig|1297617.3.peg.3102

837. 5 6 dihydro 5 fluorouracil amidohydrolase
   H2O + 5 Fluorodihydrouracil <=> H + 2 Fluoro 3 ureidopropionic acid  (cytosol_0)
   Genes: fig|1297617.3.peg.3591

838. alpha D Hexose 1 phosphate 1 6 phosphomutase
   alpha D Hexose 1 phosphate <=> alpha D Hexose 6 phosphate  (cytosol_0)
   Genes: fig|1297617.3.peg.2429

839. aldehyde dehydrogenase aminoacetaldehyde NAD
   H2O + NAD + Aminoacetaldehyde => NADH + Glycine + 2 H  (cytosol_0)
   Genes: (fig|1297617.3.peg.2848) or (fig|1297617.3.peg.3384)

840. R05649
   H2O + NAD + 1 Hydroxy 2 naphthaldehyde <=> NADH + 2 H + 1 Hydroxy 2 naphthoate  (cytosol_0)
   Genes: fig|1297617.3.peg.552

841. R04175
   2 Oxo 6 aminocaproate => H2O + H + delta1 Piperideine 2 carboxylate  (cytosol_0)
   Genes: unknown gene

842. Cytidine 5 monophosphate phosphohydrolase
   H2O + CMP => Phosphate + Cytidine  (cytosol_0)
   Genes: (fig|1297617.3.peg.2229) or (fig|1297617.3.peg.2230) or (fig|1297617.3.peg.742)

843. GTP cytidine 5 phosphotransferase
   GTP + Cytidine <=> GDP + CMP + H  (cytosol_0)
   Genes: (fig|1297617.3.peg.1244) or (fig|1297617.3.peg.3518)

844. ATP cytidine 5 phosphotransferase
   ATP + Cytidine <=> ADP + CMP + H  (cytosol_0)
   Genes: (fig|1297617.3.peg.1244) or (fig|1297617.3.peg.3518)

845. UTP cytidine 5 phosphotransferase
   UTP + Cytidine <=> UDP + CMP + H  (cytosol_0)
   Genes: (fig|1297617.3.peg.1244) or (fig|1297617.3.peg.3518)

846. Cytidine aminohydrolase
   H2O + H + Cytidine => NH3 + Uridine  (cytosol_0)
   Genes: (fig|1297617.3.peg.159) or (fig|1297617.3.peg.1118)

847. RXN0 6979c
   H2O + Ala Leu => L Alanine + L Leucine  (cytosol_0)
   Genes: ((fig|1297617.3.peg.771) or (fig|1297617.3.peg.1698)) or (fig|1297617.3.peg.2909) or ((fig|1297617.3.peg.2711) or (fig|1297617.3.peg.1834))

848. 2 3 Cyclic UMP 3 nucleotidohydrolase
   H2O + 2 3 Cyclic UMP => H + 3 UMP  (cytosol_0)
   Genes: fig|1297617.3.peg.2245

849. ATP L homoserine O phosphotransferase
   ATP + L Homoserine <=> ADP + H + O Phospho L homoserine  (cytosol_0)
   Genes: fig|1297617.3.peg.3460

850. O phospho L homoserine phosphate lyase adding waterL threonine forming
   H2O + O Phospho L homoserine => Phosphate + L Threonine  (cytosol_0)
   Genes: (fig|1297617.3.peg.1772) or (fig|1297617.3.peg.1527) or (fig|1297617.3.peg.1207)

851. trans 3 Chloro 2 propene 1 ol NAD oxidoreductase
   NAD + trans 3 Chloro 2 propene 1 ol <=> NADH + H + 3 Chloroallyl aldehyde  (cytosol_0)
   Genes: (fig|1297617.3.peg.3290) or (fig|1297617.3.peg.2650) or (fig|1297617.3.peg.1269) or (fig|1297617.3.peg.308)

852. R04336
   L 2 Amino 6 oxopimelate => H2O + H + tetrahydrodipicolinate  (cytosol_0)
   Genes: unknown gene

853. 3alpha 7alpha 24 trihydroxy 5beta cholestanoyl CoA NAD oxidoreductase
   NAD + 3alpha 7alpha 24 Trihydroxy 5beta cholestanoyl CoA <=> NADH + H + 3alpha 7alpha Dihydroxy 5beta 24 oxocholestanoyl CoA  (cytosol_0)
   Genes: (fig|1297617.3.peg.2842) or (fig|1297617.3.peg.2515) or (fig|1297617.3.peg.2902)

854. D Galacturonate aldose ketose isomerase
   D Galacturonate <=> D Tagaturonate  (cytosol_0)
   Genes: fig|1297617.3.peg.2630

855. D Altronate NAD 3 oxidoreductase
   NAD + D Altronate <=> NADH + H + D Tagaturonate  (cytosol_0)
   Genes: fig|1297617.3.peg.2633

856. Secondary
   NAD + Secondary alcohol <=> NADH + H + Ketone  (cytosol_0)
   Genes: (fig|1297617.3.peg.3290) or (fig|1297617.3.peg.2650) or (fig|1297617.3.peg.1269) or (fig|1297617.3.peg.308)

857. FACOAL170anteiso
   ATP + CoA + fa12 => PPi + AMP + fa12coa  (cytosol_0)
   Genes: fig|1297617.3.peg.199

858. cis 3 chloro 2 propene 1 ol NAD oxidoreductase
   NAD + cis 3 Chloro 2 propene 1 ol <=> NADH + H + cis 3 Chloroallyl aldehyde  (cytosol_0)
   Genes: (fig|1297617.3.peg.3290) or (fig|1297617.3.peg.2650) or (fig|1297617.3.peg.1269) or (fig|1297617.3.peg.308)

859. 2 Hydroxy 6 oxonona 2 4 diene 1 9 dioate succinylhydrolase
   H2O + 2 Hydroxy 6 oxonona 2 4 diene 1 9 dioate => Succinate + H + Oxopent 4 enoate  (cytosol_0)
   Genes: fig|1297617.3.peg.1129

860. ammonia NAD oxidoreductase
   H2O + NAD + NH3 <=> NADH + 2 H + Hydroxylamine  (cytosol_0)
   Genes: fig|1297617.3.peg.2867

861. Protein biosynthesis
   => Protein biosynthesis  (cytosol_0)
   Genes: (fig|1297617.3.peg.1453) and (fig|1297617.3.peg.777) and (fig|1297617.3.peg.776) and (fig|1297617.3.peg.781) and (fig|1297617.3.peg.791) and (fig|1297617.3.peg.3391) and (fig|1297617.3.peg.1479) and (fig|1297617.3.peg.779) and (fig|1297617.3.peg.789) and (fig|1297617.3.peg.790) and (fig|1297617.3.peg.341) and (fig|1297617.3.peg.1257) and (fig|1297617.3.peg.2227) and (fig|1297617.3.peg.692) and (fig|1297617.3.peg.664) and (fig|1297617.3.peg.3344) and (fig|1297617.3.peg.3272) and (fig|1297617.3.peg.785) and (fig|1297617.3.peg.2281) and (fig|1297617.3.peg.1164) and (fig|1297617.3.peg.1828) and (fig|1297617.3.peg.766) and (fig|1297617.3.peg.665) and ((fig|1297617.3.peg.1329) or (fig|1297617.3.peg.739) or (fig|1297617.3.peg.1331)) and (fig|1297617.3.peg.546) and (fig|1297617.3.peg.2743) and (fig|1297617.3.peg.774) and (fig|1297617.3.peg.613) and ((fig|1297617.3.peg.1559) or (fig|1297617.3.peg.737)) and (fig|1297617.3.peg.1894) and (fig|1297617.3.peg.788) and (fig|1297617.3.peg.1568) and (fig|1297617.3.peg.1895) and (fig|1297617.3.peg.3547) and (fig|1297617.3.peg.513) and (fig|1297617.3.peg.3470) and (fig|1297617.3.peg.3471) and (fig|1297617.3.peg.1195) and (fig|1297617.3.peg.1551) and (fig|1297617.3.peg.767) and (fig|1297617.3.peg.792) and unknown genes and (fig|1297617.3.peg.3389) and (fig|1297617.3.peg.784) and (fig|1297617.3.peg.783) and (fig|1297617.3.peg.2965) and (fig|1297617.3.peg.3271) and (fig|1297617.3.peg.2972) and (fig|1297617.3.peg.787) and (fig|1297617.3.peg.782) and (fig|1297617.3.peg.778) and (fig|1297617.3.peg.740) and (fig|1297617.3.peg.775) and (fig|1297617.3.peg.1558) and (fig|1297617.3.peg.241) and (fig|1297617.3.peg.691) and (fig|1297617.3.peg.1805) and (fig|1297617.3.peg.738) and (fig|1297617.3.peg.3548) and (fig|1297617.3.peg.780) and (fig|1297617.3.peg.2553) and (fig|1297617.3.peg.793) and (fig|1297617.3.peg.786) and (fig|1297617.3.peg.1584) and unknown gene and (fig|1297617.3.peg.765) and (fig|1297617.3.peg.2745) and (fig|1297617.3.peg.3546) and (fig|1297617.3.peg.476) and (fig|1297617.3.peg.794) and (fig|1297617.3.peg.1202) and (fig|1297617.3.peg.768) and (fig|1297617.3.peg.3552) and (fig|1297617.3.peg.1111) and (fig|1297617.3.peg.763) and (fig|1297617.3.peg.3346)

862. cis 2 Methyl 5 isopropylhexa 2 5 dienal dehydrogenase
   H2O + NAD + cis 2 Methyl 5 isopropylhexa 2 5 dienal <=> NADH + 2 H + cis 2 Methyl 5 isopropylhexa 2 5 dienoic acid  (cytosol_0)
   Genes: fig|1297617.3.peg.552

863. cobIalamin NAD oxidoreductase
   NAD + H + 2 Cbl <=> NADH + 2 Vitamin B12r  (cytosol_0)
   Genes: (fig|1297617.3.peg.3621) or (fig|1297617.3.peg.324)

864. 4 hydroxy 5 phenyltetrahydro 1 3 oxazin 2 one NAD oxidoreductase
   NAD + 4 Hydroxy 5 phenyltetrahydro 1 3 oxazin 2 one <=> NADH + H + 5 Phenyl 1 3 oxazinane 2 4 dione  (cytosol_0)
   Genes: (fig|1297617.3.peg.3290) or (fig|1297617.3.peg.2650) or (fig|1297617.3.peg.1269) or (fig|1297617.3.peg.308)

865. Acetoin racemase
   ACTN <=> S Acetoin  (cytosol_0)
   Genes: fig|1297617.3.peg.1435

866. hydrogen peroxide hydrogen peroxide oxidoreductase
   2 H2O2 => 2 H2O + O2  (cytosol_0)
   Genes: (fig|1297617.3.peg.3199) or (fig|1297617.3.peg.3199)

867. 1 tetradec 7 enoyl sn glycerol 3 phosphate O acyltransferase n C14 1
   H + Tetradecenoyl ACP + 1 tetradec 7 enoyl sn glycerol 3 phosphate => ACP + 1 2 ditetradec 7 enoyl sn glycerol 3 phosphate  (cytosol_0)
   Genes: fig|1297617.3.peg.633

868. Imidazole acetaldehyde NAD oxidoreductase
   H2O + NAD + Imidazole acetaldehyde => NADH + 2 H + 4 Imidazoleacetate  (cytosol_0)
   Genes: (fig|1297617.3.peg.2848) or (fig|1297617.3.peg.3384)

869. alcophosphamide NAD oxidoreductase
   NADH + H + Aldophosphamide <=> NAD + Alcophosphamide  (cytosol_0)
   Genes: (fig|1297617.3.peg.3290) or (fig|1297617.3.peg.2650) or (fig|1297617.3.peg.1269) or (fig|1297617.3.peg.308)

870. 3 Isopropylmalate NAD oxidoreductase
   NAD + 3 Isopropylmalate <=> NADH + H + 2 isopropyl 3 oxosuccinate  (cytosol_0)
   Genes: (fig|1297617.3.peg.599) or (fig|1297617.3.peg.599)

871. R01652
   H + 2 isopropyl 3 oxosuccinate => CO2 + 4MOP  (cytosol_0)
   Genes: fig|1297617.3.peg.599

872. Lysophospholipase L2 2 acylglycerophosphoglycerol n C14 1
   H2O + 2 Acyl sn glycero 3 phosphoglycerol tetradec 7 enoyl => H + Glycerophosphoglycerol + tetradecenoate  (cytosol_0)
   Genes: fig|1297617.3.peg.116

873. ATP 1D myo inositol 1 3 4 trisphosphate 6 phosphotransferase
   ATP + Inositol 1 3 4 trisphosphate <=> ADP + Inositol 1 3 4 6 tetrakisphosphate  (cytosol_0)
   Genes: fig|1297617.3.peg.2855

874. ATP S5 methyl 5 thio D ribose 1 phosphotransferase
   ATP + 5 Methylthio D ribose <=> ADP + H + methylthioribose 1 phosphate  (cytosol_0)
   Genes: fig|1297617.3.peg.304

875. 5 Methylthio 5 deoxy D ribose 1 phosphate ketol isomerase
   methylthioribose 1 phosphate <=> methylthioribulose 1 phosphate  (cytosol_0)
   Genes: fig|1297617.3.peg.3208

876. ATP R mevalonate 5 phosphotransferase
   ATP + Mevalonic acid <=> ADP + H + 5 phosphomevalonate  (cytosol_0)
   Genes: fig|1297617.3.peg.2897

877. R03544
   NADH + H + Butanal <=> NAD + n Butanol  (cytosol_0)
   Genes: ((fig|1297617.3.peg.452) or (fig|1297617.3.peg.456) or (fig|1297617.3.peg.3157) or (fig|1297617.3.peg.734)) and unknown gene

878. 2 naphthylmethanol NAD oxidoreductase
   NAD + 2 Naphthylmethanol <=> NADH + H + 2 Naphthaldehyde  (cytosol_0)
   Genes: (fig|1297617.3.peg.3290) or (fig|1297617.3.peg.2650) or (fig|1297617.3.peg.1269) or (fig|1297617.3.peg.308)

879. R06928
   H2O + NAD + 2 Naphthaldehyde <=> NADH + 2 H + 2 Naphthoic acid  (cytosol_0)
   Genes: fig|1297617.3.peg.552

880. Sepiapterin aminohydrolase
   H2O + H + Sepiapterin <=> NH3 + Xanthopterin B2  (cytosol_0)
   Genes: fig|1297617.3.peg.902

881. primary
   NAD + 1 Alcohol <=> NADH + H + RCHO  (cytosol_0)
   Genes: (fig|1297617.3.peg.3290) or (fig|1297617.3.peg.2650) or (fig|1297617.3.peg.1269) or (fig|1297617.3.peg.308)

882. myo inositol hexakisphosphate 4 phosphohydrolase
   H2O + Phytate <=> Phosphate + H + Inositol 1 2 3 5 6 pentakisphosphate  (cytosol_0)
   Genes: (fig|1297617.3.peg.3460) or (fig|1297617.3.peg.475)

883. 2 Amino 4 hydroxy 6 erythro 1 2 3 trihydroxypropyl dihydropteridine triphosphate phosphohydrolase alkaline optimum
   3 H2O + 7 8 Dihydroneopterin 3 triphosphate => 3 Phosphate + 3 H + Dihydroneopterin  (cytosol_0)
   Genes: fig|1297617.3.peg.1450

884. UDPglucosamine 4 epimerase
   UDP glucosamine <=> UDP galactosamine  (cytosol_0)
   Genes: (fig|1297617.3.peg.2857) or (fig|1297617.3.peg.956)

885. R06789
   H2O + 2 Hydroxy 6 ketononatrienedioate => H + Fumarate + Oxopent 4 enoate  (cytosol_0)
   Genes: fig|1297617.3.peg.1129

886. 2 3 Dihydroxy 3 methylpentanoate hydro lyase
   2 3 Dihydroxy 3 methylvalerate => H2O + 3MOP  (cytosol_0)
   Genes: (fig|1297617.3.peg.1423) or (fig|1297617.3.peg.44)

887. ADP ribose ribophosphohydrolase
   H2O + ADPribose => AMP + 2 H + ribose 5 phosphate  (cytosol_0)
   Genes: fig|1297617.3.peg.2179